One subsystem of Path2Models BMID000000140418, a genome-scale metabolic model of Acetohalobium arabaticum (strain ATCC 49924 / DSM 5501 / Z-7288): 6 reactions and 21 genes.
The model assigns no subsystems; reactions are grouped by the KEGG pathway of their KEGG reaction, so a group may be only a fragment of its pathway. Arrows are two-way because the pipeline did not curate directions.

1. UDP-N-acetylmuramoyl-L-alanine:D-glutamate ligase(ADP-forming), EC 6.3.2.9
   H(+) + ADP + phosphate + UDP-N-acetylmuramoyl-L-alanyl-D-glutamate(4-) ⇌ UDP-N-acetylmuramoyl-L-alaninate(3-) + ATP + D-glutamate  (intracellular)
   Genes: Acear_0744 or MetaCyc_GHPK_810_MONOMER

2. glutamate racemase, EC 5.1.1.3
   L-glutamate ⇌ D-glutamate  (intracellular)
   Genes: Acear_0991 or MetaCyc_GHPK_1058_MONOMER

3. UDP-N-acetylmuramate:L-alanine ligase (ADP-forming), EC 6.3.2.8
   H(+) + UDP-N-acetylmuramoyl-L-alaninate(3-) + ADP + phosphate ⇌ ATP + L-alanine zwitterion + UDP-N-acetyl-alpha-D-muramate  (intracellular)
   Genes: Acear_0747 or MetaCyc_GHPK_813_MONOMER

4. L-Glutamine amidohydrolase, EC 1.4.1.13, 1.4.7.1, 3.5.1.2, 3.5.1.38, 4.3.3.6, 6.3.5.4, 6.3.5.5
   H2O + L-glutamine zwitterion ⇌ NH4(+) + L-glutamate  (intracellular)
   Genes: Acear_1831 or Acear_2250 or MetaCyc_GHPK_966_MONOMER or MetaCyc_GHPK_1614_MONOMER or MetaCyc_GHPK_2074_MONOMER or MetaCyc_GHPK_965_MONOMER or MetaCyc_GHPK_1615_MONOMER or MetaCyc_GHPK_1906_MONOMER or MetaCyc_GHPK_1909_MONOMER or MetaCyc_GHPK_1910_MONOMER or MetaCyc_GHPK_1916_MONOMER

5. L-Glutamate:NADP+ oxidoreductase (deaminating), EC 1.4.1.13, 1.4.1.2, 1.4.1.3, 1.4.1.4
   H2O + NADP(+) + L-glutamate ⇌ H(+) + NH4(+) + 2-oxoglutarate + NADPH  (intracellular)
   Genes: Acear_0061 or Acear_0063 or Acear_1878 or MetaCyc_GHPK_72_MONOMER or MetaCyc_GHPK_1906_MONOMER or MetaCyc_GHPK_1909_MONOMER or MetaCyc_GHPK_1910_MONOMER

6. L-glutamate:NAD+ oxidoreductase (deaminating), EC 1.4.1.2, 1.4.1.3, 1.4.1.4
   H2O + NAD(+) + L-glutamate ⇌ H(+) + NADH(2-) + NH4(+) + 2-oxoglutarate  (intracellular)
   Genes: Acear_0061 or Acear_0063 or Acear_1878 or MetaCyc_GHPK_72_MONOMER

Genes: Acear_0061, Acear_0063, Acear_1878, MetaCyc_GHPK_72_MONOMER, MetaCyc_GHPK_1906_MONOMER, MetaCyc_GHPK_1909_MONOMER, MetaCyc_GHPK_1910_MONOMER, Acear_0747, MetaCyc_GHPK_813_MONOMER, Acear_0744, MetaCyc_GHPK_810_MONOMER, Acear_0991, MetaCyc_GHPK_1058_MONOMER, Acear_1831, Acear_2250, MetaCyc_GHPK_966_MONOMER, MetaCyc_GHPK_1614_MONOMER, MetaCyc_GHPK_2074_MONOMER, MetaCyc_GHPK_965_MONOMER, MetaCyc_GHPK_1615_MONOMER, MetaCyc_GHPK_1916_MONOMER

Subsystem: D-Glutamine and D-glutamate metabolism